Cardiolipin Biosynthesis CL(14:1(9Z)/16:1(11Z)/16:1(9Z)/18:1(11Z)) (SMP0010257, PW011115)

Organism: Saccharomyces cerevisiae
Category: Metabolic

Summary:
The biosynthesis of cardiolipin (CL) begins in the endoplasmic reticulum. Glycerone phosphate interacts with an NADPH resulting in the release of NADP and glycerol 3-phosphate. Glycerol 3-phosphate reacts with glycerol-3-phosphate O-acyltransferase resulting in the release of 1-acyl-sn-glycerol 3-phosphate (lysophosphatidic acid or LysoPA). The resulting compound reacts with an acyl-CoA via lysophosphatidate acyltransferase, resulting in the release of a phosphatidic acid (PA or 1,2-diacyl-sn-glycerol 3-phosphate). Phosphatidic acid is transported to the mitochondrial outer membrane. Once in, it gets transported into the mitochondrial inner membrane. The phosphatidic acid reacts with cytidine triphosphate through a phosphatidate cytidyltransferase resulting in the release of a CDP-diacylglycerol (CDP-DG). The resulting compound reacts with a glycerol 3-phosphate through a CDP-diacylglycerol-glycerol-3-phosphate 3-phosphatidyltransferase resulting in the release of cytidine monophosphate and phosphatidylglycerophosphate (PGP). PGP reacts with phosphatidylglycerophosphatase GEP4 resulting in the release of phosphatidylglycerol (PG). PG reacts with a CDP-DG through a cardiolipin synthase resulting in the release of CL and cytidine monophosphate. Cardiolipin remodelling begins with the removal of an acyl chain to form 1-monolysocardiolipin (1-MLCL) via the lipase Cld1p. This is followed by the enzyme Taz1p transferring an acyl chain from a phospholipid (e.g. phosphatidylcholine) to reform cardiolipin.

Proteins:
Glycerol-3-phosphate O-acyltransferase 2 (GPT2, P36148); Glycerol-3-phosphate O-acyltransferase 1 (SCT1, P32784); acyl-CoA:lyso-phospholipid acyltransferase (ALE1, Q08548); Probable 1-acyl-sn-glycerol-3-phosphate acyltransferase (SLC1, P33333); Lipase 4 (TGL4, P36165); Lysophosphatidic acid:oleoyl-CoA acyltransferase 1 (LOA1, Q06508); Lipase 5 (TGL5, Q12043); CDP-diacylglycerol--glycerol-3-phosphate 3-phosphatidyltransferase (PGS1, P25578); Phosphatidate cytidylyltransferase, mitochondrial (TAM41, P53230); Phosphatidylglycerophosphatase GEP4, mitochondrial (GEP4, P38812); Protein UPS1, mitochondrial (UPS1, Q05776); Mitochondrial distribution and morphology protein 34 (MDM34, P53083); Phosphatidate cytidylyltransferase (CDS1, P38221); Mitochondrial distribution and morphology protein 35 (MDM35, O60200); Maintenance of mitochondrial morphology protein 1 (MMM1, P41800); Mitochondrial distribution and morphology protein 10 (MDM10, P18409); Mitochondrial distribution and morphology protein 12 (MDM12, Q92328); Cardiolipin synthase (CMP-forming) (CRD1, Q07560); lipase Cldp1 (CENPK1137D_3078, N1P9W4); transacylase Taz1p (CENPK1137D_1833, N1NWI7)

Metabolites:
(2E)-Hexadecenoyl-CoA; 1-MLCL(0:0/16:0/16:0/16:0); 1-palmitoylglycerol 3-phosphate; 2-MLCL(16:0/16:0/16:0/0:0); CDP-DG(14:1(9Z)/16:1(11Z)); CDP-DG(16:1(9Z)/18:1(11Z)); CL(14:1(9Z)/16:1(11Z)/16:1(9Z)/18:1(11Z)); Coenzyme A; Cytidine monophosphate; Cytidine triphosphate; Glycerol 3-phosphate; Glycerone phosphate; Hydrogen Ion; NADP; NADPH; PA(14:1(9Z)/16:1(11Z)); PG(14:1(9Z)/16:1(11Z)); PGP(14:1(9Z)/16:1(11Z)); Palmityl-CoA; Phosphate; Pyrophosphate; Water

Reactions and transport:
1. Hydrogen Ion + Glycerone phosphate + NADPH => NADP + Glycerol 3-phosphate
2. (2E)-Hexadecenoyl-CoA + Glycerol 3-phosphate => Coenzyme A + 1-palmitoylglycerol 3-phosphate; catalysed by Glycerol-3-phosphate O-acyltransferase (GPT2, SCT1)
3. Palmityl-CoA + 1-palmitoylglycerol 3-phosphate => Coenzyme A + PA(14:1(9Z)/16:1(11Z)); catalysed by oleoyl-CoA: lysophosphatidate acyltransferase (LOA1, ALE1, TGL4, SLC1, TGL5)
4. Transport: PA(14:1(9Z)/16:1(11Z)) [Mitochondrial Outer Membrane] => PA(14:1(9Z)/16:1(11Z)) [Inner Membrane]; transporter: Ups1/Mdm35p heterodimer (UPS1, MDM35)
5. Transport: PA(14:1(9Z)/16:1(11Z)) [Endoplasmic Reticulum] => PA(14:1(9Z)/16:1(11Z)) [Mitochondrial Outer Membrane]; transporter: ERMES COMPLEX (MMM1, MDM12, MDM10, MDM34)
6. Cytidine triphosphate + Hydrogen Ion + PA(14:1(9Z)/16:1(11Z)) => Pyrophosphate + CDP-DG(14:1(9Z)/16:1(11Z)); catalysed by Phosphatidate cytidylyltransferase (CDS1, TAM41); EC 2.7.7.41
7. CDP-DG(14:1(9Z)/16:1(11Z)) + Glycerol 3-phosphate => Cytidine monophosphate + Hydrogen Ion + PGP(14:1(9Z)/16:1(11Z)); catalysed by CDP-diacylglycerol--glycerol-3-phosphate 3-phosphatidyltransferase (PGS1); EC 2.7.8.5
8. Water + PGP(14:1(9Z)/16:1(11Z)) => PG(14:1(9Z)/16:1(11Z)) + Phosphate; catalysed by Phosphatidylglycerophosphatase GEP4, mitochondrial (GEP4); EC 3.1.3.27
9. PG(14:1(9Z)/16:1(11Z)) + CDP-DG(16:1(9Z)/18:1(11Z)) => Cytidine monophosphate + Hydrogen Ion + CL(14:1(9Z)/16:1(11Z)/16:1(9Z)/18:1(11Z)); catalysed by Cardiolipin synthase (CMP-forming) (CRD1); EC 2.7.8.41
10. CL(14:1(9Z)/16:1(11Z)/16:1(9Z)/18:1(11Z)) => CL(14:1(9Z)/16:1(11Z)/16:1(9Z)/18:1(11Z)) (the change is not specified)
11. CL(14:1(9Z)/16:1(11Z)/16:1(9Z)/18:1(11Z)) => 1-MLCL(0:0/16:0/16:0/16:0); catalysed by lipase Cldp1 (CENPK1137D_3078)
12. 1-MLCL(0:0/16:0/16:0/16:0) => 2-MLCL(16:0/16:0/16:0/0:0)
13. 2-MLCL(16:0/16:0/16:0/0:0) => 2-MLCL(16:0/16:0/16:0/0:0) (the change is not specified)
14. 2-MLCL(16:0/16:0/16:0/0:0) => CL(14:1(9Z)/16:1(11Z)/16:1(9Z)/18:1(11Z)); catalysed by transacylase Taz1p (CENPK1137D_1833)